One subsystem of Path2Models BMID000000140884, a genome-scale metabolic model of Synechococcus elongatus (strain PCC 7942): 12 reactions and 13 genes.
The model assigns no subsystems; reactions are grouped by the KEGG pathway of their KEGG reaction, so a group may be only a fragment of its pathway. Arrows are two-way because the pipeline did not curate directions.

1. O3-acetyl-L-serine:hydrogen-sulfide 2-amino-2-carboxyethyltransferase, EC 2.5.1.47, 2.5.1.49, 2.5.1.65, 4.2.99.8
   acetate + L-cysteine zwitterion ⇌ O-acetyl-L-serine zwitterion + hydrogen sulfide  (intracellular)
   Genes: Synpcc7942_0171 or Synpcc7942_1466 or Synpcc7942_B2623 or Synpcc7942_B2664

2. acetyl-CoA:L-serine O-acetyltransferase, EC 2.3.1.30
   CoA + O-acetyl-L-serine zwitterion ⇌ acetyl-CoA(4-) + L-serine  (intracellular)
   Genes: Synpcc7942_2420 or Synpcc7942_B2663

3. Hydrogen-sulfide:ferredoxin oxidoreductase, EC 1.8.7.1
   8 H(+) + 3 reduced ferredoxin + HSO(3)(-) ⇌ 3 oxidized ferredoxin + 3 H2O + hydrogen sulfide  (intracellular)
   Genes: Synpcc7942_0019

4. hydrogen-sulfide:NADP+ oxidoreductase, EC 1.8.1.2, 1.8.2.2
   3 H2O + 3 NADP(+) + hydrogen sulfide ⇌ 3 H(+) + 3 NADPH + HSO(3)(-)  (intracellular)
   Genes: Synpcc7942_0019

5. adenosine 3',5'-bisphosphate,sulfite:oxidized-thioredoxin oxidoreductase (3'-phosphoadenosine-5'-phosphosulfate -forming), EC 1.8.4.8
   H(+) + thioredoxin disulfide + adenosine 3',5'-bisphosphate + HSO(3)(-) ⇌ thioredoxin + 3'-phosphoadenosine-5'-phosphosulfate  (intracellular)
   Genes: Synpcc7942_2506

6. ATP:adenylylsulfate 3'-phosphotransferase, EC 2.7.1.25
   H(+) + 3'-phosphoadenosine-5'-phosphosulfate + ADP ⇌ adenosine 5'-phosphosulfate + ATP  (intracellular)
   Genes: Synpcc7942_0939 or Synpcc7942_0173 or Synpcc7942_0965

7. ATP:sulfate adenylyltransferase, EC 2.7.7.4
   H(+) + ATP + sulfate ⇌ diphosphate(3-) + adenosine 5'-phosphosulfate  (intracellular)
   Genes: Synpcc7942_0295

8. 3'-Phospho-5'-adenylyl sulfate 3'-phosphohydrolase, EC 3.1.3.7
   H2O + 3'-phosphoadenosine-5'-phosphosulfate ⇌ adenosine 5'-phosphosulfate + phosphate  (intracellular)
   Genes: Synpcc7942_0173 or Synpcc7942_0965 or Synpcc7942_0939

9. ADP:sulfate adenylyltransferase, EC 2.7.7.5
   H(+) + sulfate + ADP ⇌ adenosine 5'-phosphosulfate + phosphate  (intracellular)
   Genes: Synpcc7942_0295

10. Adenylylsulfate sulfohydrolase, EC 3.6.2.1
   H2O + adenosine 5'-phosphosulfate ⇌ 2 H(+) + AMP + sulfate  (intracellular)
   Genes: Synpcc7942_0295

11. hydrogen-sulfide:acceptor oxidoreductase, EC 1.8.99.1
   3 H2O + hydrogen sulfide + an oxidized electron acceptor ⇌ 6 H(+) + AH2 + HSO(3)(-)  (intracellular)
   Genes: Synpcc7942_0019

12. Succinyl-CoA:L-homoserine O-succinyltransferase, EC 2.3.1.46
   CoA + O-succinyl-L-homoserinate(1-) ⇌ L-homoserine zwitterion + succinyl-CoA(5-)  (intracellular)
   Genes: Synpcc7942_0371

Genes: Synpcc7942_0295, Synpcc7942_0939, Synpcc7942_0173, Synpcc7942_0965, Synpcc7942_0171, Synpcc7942_1466, Synpcc7942_B2623, Synpcc7942_B2664, Synpcc7942_2420, Synpcc7942_B2663, Synpcc7942_0371, Synpcc7942_0019, Synpcc7942_2506

Subsystem: Sulfur metabolism